One subsystem of Path2Models BMID000000141061, a genome-scale metabolic model of Chlamydia trachomatis serovar A (strain HAR-13 / ATCC VR-571B): 13 reactions and 6 genes.
The model assigns no subsystems; reactions are grouped by the KEGG pathway of their KEGG reaction, so a group may be only a fragment of its pathway. Arrows are two-way because the pipeline did not curate directions.

reaction | equation | compartment | EC | gene rule | PMID
dihydrofolate:NAD+ oxidoreductase | H(+) + NADH(2-) + folate <=> dihydrofolate(2-) + NAD(+) | intracellular | 1.5.1.3 | CTA_0665 | -
5,6,7,8-tetrahydrofolate:NAD+ oxidoreductase | H(+) + NADH(2-) + dihydrofolate(2-) <=> (6S)-5,6,7,8-tetrahydrofolate + NAD(+) | intracellular | 1.5.1.3 | CTA_0665 | -
5,6,7,8-tetrahydrofolate:NAD+ oxidoreductase | 2 H(+) + 2 NADH(2-) + folate <=> (6S)-5,6,7,8-tetrahydrofolate + 2 NAD(+) | intracellular | 1.5.1.3 | CTA_0665 | -
5,6,7,8-tetrahydrofolate:NADP+ oxidoreductase | H(+) + dihydrofolate(2-) + NADPH <=> NADP(+) + (6S)-5,6,7,8-tetrahydrofolate | intracellular | 1.5.1.3 | CTA_0665 or MetaCyc_GJU4_645_MONOMER | -
dihydrofolate:NADP+ oxidoreductase | H(+) + NADPH + folate <=> dihydrofolate(2-) + NADP(+) | intracellular | 1.5.1.3 | CTA_0665 | -
7,8-dihydropteroate:L-glutamate ligase (ADP-forming) | H(+) + dihydrofolate(2-) + ADP + phosphate <=> ATP + L-glutamate + 7,8-dihydropteroate | intracellular | 6.3.2.12, 6.3.2.17 | - | -
2-amino-4-hydroxy-6-hydroxymethyl-7,8-dihydropteridine-diphosphate:4-aminobenzoate 2-amino-4-hydroxydihydropteridine-6-methenyltransferase | 2-Amino-4-hydroxy-6-hydroxymethyl-7,8-dihydropteridine diphosphate + 4-aminobenzoate <=> diphosphate(3-) + 7,8-dihydropteroate | intracellular | 2.5.1.15 | CTA_0666 | -
2-amino-4-hydroxy-6-hydroxymethyl-7,8-dihydropteridine:4-aminobenzoate 2-amino-4-hydroxydihydropteridine-6-methenyltransferase | H2O + 7,8-dihydropteroate <=> 4-aminobenzoate + 2-amino-6-(hydroxymethyl)-7,8-dihydropteridin-4-ol | intracellular | 2.5.1.15 | CTA_0666 | -
ATP:2-amino-4-hydroxy-6-hydroxymethyl-7,8-dihydropteridine 6'-pyrophosphotransferase | H(+) + 2-Amino-4-hydroxy-6-hydroxymethyl-7,8-dihydropteridine diphosphate + AMP <=> ATP + 2-amino-6-(hydroxymethyl)-7,8-dihydropteridin-4-ol | intracellular | 2.7.6.3 | CTA_0666 or MetaCyc_GJU4_646_MONOMER | -
2-amino-4-hydroxy-6-(D-erythro-1,2,3-trihydroxypropyl)-7,8-dihydropteridine glycolaldehyde-lyase | 7,8-dihydroneopterin <=> glycolaldehyde + 2-amino-6-(hydroxymethyl)-7,8-dihydropteridin-4-ol | intracellular | 4.1.2.25 | CTA_0667 or MetaCyc_GJU4_647_MONOMER | -
R04638 | H2O + 7,8-dihydroneopterin 3'-triphosphate(4-) <=> H(+) + diphosphate(3-) + 7,8-dihydroneopterin 3'-phosphate(2-) | intracellular | 3.6.1.-, 3.6.1.n4 | - | -
R04621 | phosphate + 7,8-dihydroneopterin <=> 7,8-dihydroneopterin 3'-phosphate(2-) + H2O | intracellular | 3.6.1.- | - | -
5,6,7,8-tetrahydrofolate:NADP+ oxidoreductase | 2 H(+) + 2 NADPH + folate <=> 2 NADP(+) + (6S)-5,6,7,8-tetrahydrofolate | intracellular | 1.5.1.3 | CTA_0665 | -

Genes: CTA_0665, MetaCyc_GJU4_645_MONOMER, CTA_0666, MetaCyc_GJU4_646_MONOMER, CTA_0667, MetaCyc_GJU4_647_MONOMER

Subsystem: Folate biosynthesis